# Purine metabolism - Cellvibrio sp. KY-GH-1
KEGG pathway ceg00230
Organism: Cellvibrio sp. KY-GH-1 (Prokaryotes > Bacteria > other Gammaproteobacteria > Cellvibrio)
The steps and any description are KEGG's general ones. This genome's genes are matched to them by orthology.
Class: Metabolism > Nucleotide metabolism

De novo purine biosynthesis, PRPP + glutamine => IMP (module M00048, complete in this genome):
1) 5-Phospho-alpha-D-ribose 1-diphosphate + L-Glutamine => 5-Phosphoribosylamine. 5-Phosphoribosylamine + Diphosphate + L-Glutamate <=> L-Glutamine + 5-Phospho-alpha-D-ribose 1-diphosphate + H2O (R01072, EC 2.4.2.14). Catalysed by amidophosphoribosyltransferase: D0C16_06025.
2) 5-Phosphoribosylamine => 5'-Phosphoribosylglycinamide. ATP + 5-Phosphoribosylamine + Glycine <=> ADP + Orthophosphate + 5'-Phosphoribosylglycinamide (R04144, EC 6.3.4.13). Catalysed by phosphoribosylamine---glycine ligase: D0C16_22690.
3) 5'-Phosphoribosylglycinamide => 5'-Phosphoribosyl-N-formylglycinamide. 10-Formyltetrahydrofolate + 5'-Phosphoribosylglycinamide <=> Tetrahydrofolate + 5'-Phosphoribosyl-N-formylglycinamide (R04325, EC 2.1.2.2). Catalysed by phosphoribosylglycinamide formyltransferase 1: D0C16_00835.
4) 5'-Phosphoribosyl-N-formylglycinamide => 2-(Formamido)-N1-(5'-phosphoribosyl)acetamidine. ATP + 5'-Phosphoribosyl-N-formylglycinamide + L-Glutamine + H2O <=> ADP + Orthophosphate + 2-(Formamido)-N1-(5'-phosphoribosyl)acetamidine + L-Glutamate (R04463, EC 6.3.5.3). Catalysed by phosphoribosylformylglycinamidine synthase: D0C16_00060.
5) 2-(Formamido)-N1-(5'-phosphoribosyl)acetamidine => Aminoimidazole ribotide. ATP + 2-(Formamido)-N1-(5'-phosphoribosyl)acetamidine <=> ADP + Orthophosphate + Aminoimidazole ribotide (R04208, EC 6.3.3.1). Catalysed by phosphoribosylformylglycinamidine cyclo-ligase: D0C16_00840.
6) Aminoimidazole ribotide => 5-Carboxyamino-1-(5-phospho-D-ribosyl)imidazole. ATP + Aminoimidazole ribotide + HCO3- <=> ADP + Orthophosphate + 5-Carboxyamino-1-(5-phospho-D-ribosyl)imidazole (R07404, EC 6.3.4.18). Catalysed by 5-(carboxyamino)imidazole ribonucleotide synthase: D0C16_11160.
7) 5-Carboxyamino-1-(5-phospho-D-ribosyl)imidazole <=> 1-(5-Phospho-D-ribosyl)-5-amino-4-imidazolecarboxylate (R07405, EC 5.4.99.18). Catalysed by 5-(carboxyamino)imidazole ribonucleotide mutase: purE (D0C16_11155).
8) 1-(5-Phospho-D-ribosyl)-5-amino-4-imidazolecarboxylate <=> 1-(5'-Phosphoribosyl)-5-amino-4-(N-succinocarboxamide)-imidazole. ATP + 1-(5-Phospho-D-ribosyl)-5-amino-4-imidazolecarboxylate + L-Aspartate <=> ADP + Orthophosphate + 1-(5'-Phosphoribosyl)-5-amino-4-(N-succinocarboxamide)-imidazole (R04591, EC 6.3.2.6). Catalysed by phosphoribosylaminoimidazole-succinocarboxamide synthase: D0C16_22275.
9) 1-(5'-Phosphoribosyl)-5-amino-4-(N-succinocarboxamide)-imidazole <=> 1-(5'-Phosphoribosyl)-5-amino-4-imidazolecarboxamide. 1-(5'-Phosphoribosyl)-5-amino-4-(N-succinocarboxamide)-imidazole <=> Fumarate + 1-(5'-Phosphoribosyl)-5-amino-4-imidazolecarboxamide (R04559, EC 4.3.2.2). Catalysed by adenylosuccinate lyase: D0C16_01735.
10) 1-(5'-Phosphoribosyl)-5-amino-4-imidazolecarboxamide => 1-(5'-Phosphoribosyl)-5-formamido-4-imidazolecarboxamide. 10-Formyltetrahydrofolate + 1-(5'-Phosphoribosyl)-5-amino-4-imidazolecarboxamide <=> Tetrahydrofolate + 1-(5'-Phosphoribosyl)-5-formamido-4-imidazolecarboxamide (R04560, EC 2.1.2.3). Catalysed by phosphoribosylaminoimidazolecarboxamide formyltransferase / IMP cyclohydrolase: purH (D0C16_22695).
11) 1-(5'-Phosphoribosyl)-5-formamido-4-imidazolecarboxamide <=> IMP. IMP + H2O <=> 1-(5'-Phosphoribosyl)-5-formamido-4-imidazolecarboxamide (R01127, EC 3.5.4.10). Catalysed by phosphoribosylaminoimidazolecarboxamide formyltransferase / IMP cyclohydrolase: purH.

Guanine ribonucleotide biosynthesis, IMP => GDP,GTP (module M00050, complete in this genome):
1) IMP => Xanthosine 5'-phosphate. IMP + NAD+ + H2O <=> Xanthosine 5'-phosphate + NADH + H+ (R01130, EC 1.1.1.205). Catalysed by IMP dehydrogenase: D0C16_05320.
2) Xanthosine 5'-phosphate => GMP. ATP + Xanthosine 5'-phosphate + Ammonia <=> AMP + Diphosphate + GMP (R01230, EC 6.3.5.2). Catalysed by GMP synthase (glutamine-hydrolysing): D0C16_05315, D0C16_21635. Alternatively: ATP + Xanthosine 5'-phosphate + L-Glutamine + H2O <=> AMP + Diphosphate + GMP + L-Glutamate (R01231, EC 6.3.5.2). Catalysed by GMP synthase (glutamine-hydrolysing): D0C16_05315, D0C16_21635.
3) GMP <=> GDP. ATP + GMP <=> ADP + GDP (R00332, EC 2.7.4.8). Catalysed by guanylate kinase: D0C16_18070.
4) GDP <=> GTP. ATP + GDP <=> ADP + GTP (R00330, EC 2.7.4.6). Catalysed by nucleoside-diphosphate kinase: D0C16_05225.

Adenine ribonucleotide biosynthesis, IMP => ADP,ATP (module M00049, complete in this genome):
1) IMP => N6-(1,2-Dicarboxyethyl)-AMP. GTP + IMP + L-Aspartate <=> GDP + Orthophosphate + N6-(1,2-Dicarboxyethyl)-AMP (R01135, EC 6.3.4.4). Catalysed by adenylosuccinate synthase: D0C16_20540.
2) N6-(1,2-Dicarboxyethyl)-AMP => AMP. N6-(1,2-Dicarboxyethyl)-AMP <=> Fumarate + AMP (R01083, EC 4.3.2.2). Catalysed by adenylosuccinate lyase: D0C16_01735.
3) AMP <=> ADP. ATP + AMP <=> 2 ADP (R00127, EC 2.7.4.3). Catalysed by adenylate kinase: D0C16_04965.
4) ADP <=> ATP. ATP + NDP <=> ADP + Nucleoside triphosphate (R00331, EC 2.7.4.6). Catalysed by nucleoside-diphosphate kinase: D0C16_05225.

Deoxyribonucleotide biosynthesis, ADP/GDP/CDP/UDP => dATP/dGTP/dCTP/dUTP (module M00053, complete in this genome):
1) ADP => dADP. dADP + Thioredoxin disulfide + H2O <=> Thioredoxin + ADP (R02017, EC 1.17.4.1). Catalysed by ribonucleoside-diphosphate reductase alpha chain: D0C16_07775; ribonucleoside-diphosphate reductase beta chain: D0C16_07780.
2) dADP <=> dATP. ATP + dADP <=> ADP + dATP (R01137, EC 2.7.4.6). Catalysed by nucleoside-diphosphate kinase: D0C16_05225.
3) New starting compound: GDP => dGDP. dGDP + Thioredoxin disulfide + H2O <=> GDP + Thioredoxin (R02019, EC 1.17.4.1). Catalysed by ribonucleoside-diphosphate reductase alpha chain: D0C16_07775; ribonucleoside-diphosphate reductase beta chain: D0C16_07780.
4) dGDP <=> dGTP. ATP + dGDP <=> ADP + dGTP (R01857, EC 2.7.4.6). Catalysed by nucleoside-diphosphate kinase: D0C16_05225.
5) New starting compound: CDP => dCDP. dCDP + Thioredoxin disulfide + H2O <=> Thioredoxin + CDP (R02024, EC 1.17.4.1). Catalysed by ribonucleoside-diphosphate reductase alpha chain: D0C16_07775; ribonucleoside-diphosphate reductase beta chain: D0C16_07780.
6) dCDP => dCTP. ATP + dCDP <=> ADP + dCTP (R02326, EC 2.7.4.6). Catalysed by nucleoside-diphosphate kinase: D0C16_05225.
7) New starting compound: UDP => dUDP. dUDP + Thioredoxin disulfide + H2O <=> Thioredoxin + UDP (R02018, EC 1.17.4.1). Catalysed by ribonucleoside-diphosphate reductase alpha chain: D0C16_07775; ribonucleoside-diphosphate reductase beta chain: D0C16_07780.
8) dUDP => dUTP. ATP + dUDP <=> ADP + dUTP (R02331, EC 2.7.4.6). Catalysed by nucleoside-diphosphate kinase: D0C16_05225.

Adenine ribonucleotide degradation, AMP => Urate (module M00958, partly present):
1) AMP => IMP. Reaction R00181. No gene is listed for this step.
2) IMP => Inosine. IMP + H2O <=> Inosine + Orthophosphate (R01126, EC 3.1.3.5, 3.1.3.-). Catalysed by 5'-nucleotidase: D0C16_02795, D0C16_21135; GMP/IMP 5'-nucleotidase: D0C16_14985.
3) From the substrate of step 1: AMP => Adenosine. AMP + H2O <=> Adenosine + Orthophosphate (R00183, EC 3.1.3.5). Catalysed by 5'-nucleotidase: D0C16_02795, D0C16_21135.
4) Adenosine => Inosine. Adenosine + H2O <=> Inosine + Ammonia (R01560, EC 3.5.4.4). Catalysed by purine-nucleoside/S-methyl-5'-thioadenosine phosphorylase / adenosine deaminase: pgeF (D0C16_19460).
5) Inosine <=> Hypoxanthine. Inosine + Orthophosphate <=> Hypoxanthine + alpha-D-Ribose 1-phosphate (R01863, EC 2.4.2.1). Catalysed by purine-nucleoside/S-methyl-5'-thioadenosine phosphorylase / adenosine deaminase: pgeF; purine/pyrimidine-nucleoside phosphorylase: D0C16_02690.
6) Hypoxanthine => Xanthine. Reaction R01768 or R01769. No gene is listed for this step.
7) Xanthine => Urate. Reaction R02103 or R02107. No gene is listed for this step.

Guanine ribonucleotide degradation, GMP => Urate (module M00959, partly present):
1) GMP => Guanosine. GMP + H2O <=> Guanosine + Orthophosphate (R01227, EC 3.1.3.5, 3.1.3.-). Catalysed by 5'-nucleotidase: D0C16_02795, D0C16_21135; GMP/IMP 5'-nucleotidase: D0C16_14985.
2) Guanosine <=> Guanine. Guanosine + Orthophosphate <=> Guanine + alpha-D-Ribose 1-phosphate (R02147, EC 2.4.2.1). Catalysed by purine-nucleoside/S-methyl-5'-thioadenosine phosphorylase / adenosine deaminase: pgeF; purine/pyrimidine-nucleoside phosphorylase: D0C16_02690.
3) Guanine => Xanthine. Guanine + H2O <=> Xanthine + Ammonia (R01676, EC 3.5.4.3). Catalysed by guanine deaminase: D0C16_18050.
4) Xanthine => Urate. Reaction R02103 or R02107. No gene is listed for this step.

Further reactions:
* D-Ribose 5-phosphate => 5-Phospho-alpha-D-ribose 1-diphosphate. ATP + D-Ribose 5-phosphate <=> AMP + 5-Phospho-alpha-D-ribose 1-diphosphate (R01049, EC 2.7.6.1). Catalysed by ribose-phosphate pyrophosphokinase: D0C16_12410.
* AMP => Adenine. AMP + H2O <=> Adenine + D-Ribose 5-phosphate (R00182, EC 3.2.2.4). Catalysed by pyrimidine/purine-5'-nucleotide nucleosidase: D0C16_09025.
* Hypoxanthine => IMP. IMP + Diphosphate <=> Hypoxanthine + 5-Phospho-alpha-D-ribose 1-diphosphate (R01132, EC 2.4.2.8). Catalysed by hypoxanthine phosphoribosyltransferase: D0C16_05990.
* dAMP <=> dADP. ATP + dAMP <=> ADP + dADP (R01547, EC 2.7.4.3). Catalysed by adenylate kinase: D0C16_04965.
* dAMP <=> Deoxyadenosine. dAMP + H2O <=> Deoxyadenosine + Orthophosphate (R02088, EC 3.1.3.5). Catalysed by 5'-nucleotidase: D0C16_02795, D0C16_21135.
* Adenosine <=> Adenine. Adenosine + Orthophosphate <=> Adenine + alpha-D-Ribose 1-phosphate (R01561, EC 2.4.2.1). Catalysed by purine-nucleoside/S-methyl-5'-thioadenosine phosphorylase / adenosine deaminase: pgeF; purine/pyrimidine-nucleoside phosphorylase: D0C16_02690.
* Xanthine => Xanthosine 5'-phosphate. Xanthosine 5'-phosphate + Diphosphate <=> Xanthine + 5-Phospho-alpha-D-ribose 1-diphosphate (R02142, EC 2.4.2.8). Catalysed by hypoxanthine phosphoribosyltransferase: D0C16_05990.
* Xanthosine 5'-phosphate => Xanthosine. Xanthosine 5'-phosphate + H2O <=> Xanthosine + Orthophosphate (R02719, EC 3.1.3.5). Catalysed by 5'-nucleotidase: D0C16_02795, D0C16_21135.
* Xanthosine <=> Xanthine. Xanthosine + Orthophosphate <=> Xanthine + alpha-D-Ribose 1-phosphate (R02297, EC 2.4.2.1). Catalysed by purine/pyrimidine-nucleoside phosphorylase: D0C16_02690.
* Urea => HCO3- + Ammonia. Urea + 2 H2O <=> HCO3- + 2 Ammonia (R13420, EC 3.5.1.5). Catalysed by urease subunit alpha: ureC (D0C16_16835); urease subunit beta: D0C16_16830; urease subunit gamma: ureA (D0C16_16825).
* P1,P4-Bis(5'-adenosyl)tetraphosphate => ADP. P1,P4-Bis(5'-adenosyl)tetraphosphate + H2O <=> 2 ADP (R00125, EC 3.6.1.41). Catalysed by bis(5'-nucleosyl)-tetraphosphatase (symmetrical): D0C16_11910.
* ATP => AMP. ATP + H2O <=> AMP + Diphosphate (R00087, EC 3.6.1.9). Catalysed by nucleoside triphosphate diphosphatase: D0C16_23670.
* ATP => 3',5'-Cyclic AMP. ATP <=> 3',5'-Cyclic AMP + Diphosphate (R00089, EC 4.6.1.1). Catalysed by adenylate cyclase: D0C16_24195, D0C16_05040, D0C16_19920, D0C16_20045; adenylate cyclase, class 1: D0C16_14880.
* 3',5'-Cyclic AMP => AMP. 3',5'-Cyclic AMP + H2O <=> AMP (R00191, EC 3.1.4.53). Catalysed by 3',5'-cyclic-AMP phosphodiesterase: D0C16_22800.
* ATP => dATP. ATP + Formate <=> dATP + CO2 + H2O (R11634, EC 1.1.98.6). Catalysed by ribonucleoside-triphosphate reductase (formate): nrdD (D0C16_04555).
* Guanine => GMP. GMP + Diphosphate <=> Guanine + 5-Phospho-alpha-D-ribose 1-diphosphate (R01229, EC 2.4.2.8). Catalysed by hypoxanthine phosphoribosyltransferase: D0C16_05990.
* dGTP => dGMP. dGTP + H2O <=> dGMP + Diphosphate (R01855, EC 3.6.1.-). Catalysed by XTP/dITP diphosphohydrolase: D0C16_16300.
* dGMP <=> Deoxyguanosine. dGMP + H2O <=> Deoxyguanosine + Orthophosphate (R01968, EC 3.1.3.5). Catalysed by 5'-nucleotidase: D0C16_02795, D0C16_21135.
* dGMP <=> dGDP. ATP + dGMP <=> ADP + dGDP (R02090, EC 2.7.4.8). Catalysed by guanylate kinase: D0C16_18070.
* N6-Succino-2-amino-2'-deoxyadenylate => dZMP. N6-Succino-2-amino-2'-deoxyadenylate <=> dZMP + Fumarate (R12851, EC 4.3.2.2). Catalysed by adenylosuccinate lyase: D0C16_01735.
* dZMP => dZDP. dZMP + ATP <=> dZDP + ADP (R12852, EC 2.7.4.8). Catalysed by guanylate kinase: D0C16_18070.
* dZDP => dZTP. dZDP + ATP <=> dZTP + ADP (R12853, EC 2.7.4.6). Catalysed by nucleoside-diphosphate kinase: D0C16_05225.
* dGTP => Deoxyguanosine. dGTP + H2O <=> Deoxyguanosine + Triphosphate (R01856, EC 3.1.5.1). Catalysed by dGTPase: D0C16_22025.
* GTP => GMP. GTP + H2O <=> GMP + Diphosphate (R00426, EC 3.6.1.9). Catalysed by nucleoside triphosphate diphosphatase: D0C16_23670.
* GTP => Guanosine 3'-diphosphate 5'-triphosphate. ATP + GTP <=> AMP + Guanosine 3'-diphosphate 5'-triphosphate (R00429, EC 2.7.6.5). Catalysed by GTP pyrophosphokinase: D0C16_23665; GTP diphosphokinase / guanosine-3',5'-bis(diphosphate) 3'-diphosphatase: D0C16_18080.
* Guanosine 3'-diphosphate 5'-triphosphate <=> Guanosine 3',5'-bis(diphosphate). Guanosine 3'-diphosphate 5'-triphosphate + H2O <=> Guanosine 3',5'-bis(diphosphate) + Orthophosphate (R03409, EC 3.6.1.11, 3.6.1.40). Catalysed by exopolyphosphatase / guanosine-5'-triphosphate,3'-diphosphate pyrophosphatase: D0C16_18000.
* Guanosine 3',5'-bis(diphosphate) <=> GDP. Guanosine 3',5'-bis(diphosphate) + H2O <=> GDP + Diphosphate (R00336, EC 3.1.7.2). Catalysed by GTP diphosphokinase / guanosine-3',5'-bis(diphosphate) 3'-diphosphatase: D0C16_18080.
* GTP => 3',5'-Cyclic GMP. GTP <=> 3',5'-Cyclic GMP + Diphosphate (R00434, EC 4.6.1.1). Catalysed by adenylate cyclase: D0C16_24195, D0C16_05040, D0C16_19920, D0C16_20045; adenylate cyclase, class 1: D0C16_14880.
* GTP => dGTP. GTP + Formate <=> dGTP + CO2 + H2O (R11633, EC 1.1.98.6). Catalysed by ribonucleoside-triphosphate reductase (formate): nrdD.
* IDP <=> ITP. ATP + IDP <=> ADP + ITP (R00722, EC 2.7.4.6). Catalysed by nucleoside-diphosphate kinase: D0C16_05225.
* ITP => IMP. ITP + H2O <=> IMP + Diphosphate (R00720, EC 3.6.1.66). Catalysed by XTP/dITP diphosphohydrolase: D0C16_16300; nucleoside triphosphate diphosphatase: D0C16_23670.
* ADP-ribose => D-Ribose 5-phosphate. ADP-ribose + H2O <=> AMP + D-Ribose 5-phosphate (R01054, EC 3.6.1.13, 3.6.1.-). Catalysed by ADP-ribose diphosphatase: D0C16_22790, D0C16_15070, D0C16_19035; ADP compounds hydrolase: nudE (D0C16_14980).
* alpha-D-Ribose 1-phosphate <=> D-Ribose 5-phosphate (R01057, EC 5.4.2.2). Catalysed by phosphoglucomutase: D0C16_03100; phosphomannomutase / phosphoglucomutase: D0C16_16250.
* XTP => Xanthosine 5'-phosphate. XTP + H2O <=> Xanthosine 5'-phosphate + Diphosphate (R02720, EC 3.6.1.66). Catalysed by XTP/dITP diphosphohydrolase: D0C16_16300.
* dIDP <=> dITP. ATP + dIDP <=> ADP + dITP (R03530, EC 2.7.4.6). Catalysed by nucleoside-diphosphate kinase: D0C16_05225.
* dITP => 2'-Deoxyinosine 5'-phosphate. dITP + H2O <=> 2'-Deoxyinosine 5'-phosphate + Diphosphate (R03531, EC 3.6.1.66). Catalysed by XTP/dITP diphosphohydrolase: D0C16_16300.
* Sulfate => Adenylyl sulfate. ATP + Sulfate <=> Diphosphate + Adenylyl sulfate (R00529, EC 2.7.7.4). Catalysed by bifunctional enzyme CysN/CysC: cysC (D0C16_15825); sulfate adenylyltransferase subunit 1: cysN (D0C16_03225); sulfate adenylyltransferase subunit 2: cysD (D0C16_03220).
* Adenylyl sulfate => 3'-Phosphoadenylyl sulfate. ATP + Adenylyl sulfate <=> ADP + 3'-Phosphoadenylyl sulfate (R00509, EC 2.7.1.25). Catalysed by bifunctional enzyme CysN/CysC: cysC.

Modules complete in this genome:
* De novo purine biosynthesis, PRPP + glutamine => IMP (M00048)
* Adenine ribonucleotide biosynthesis, IMP => ADP,ATP (M00049)
* Guanine ribonucleotide biosynthesis, IMP => GDP,GTP (M00050)
* Deoxyribonucleotide biosynthesis, ADP/GDP/CDP/UDP => dATP/dGTP/dCTP/dUTP (M00053)
* PRPP biosynthesis, ribose-5P => PRPP (M00005)
